# Metabolic pathways - Aeromonas mytilicola subsp. aquatica (part 5 of 5)
KEGG pathway amyq01100
Organism: Aeromonas mytilicola subsp. aquatica (Prokaryotes > Bacteria > other Gammaproteobacteria > Aeromonas)
Derived from the reference map by orthology, which does not show that the pathway is active here.
Only part of this genome's gene assignments is listed here.

[Further reactions]
  UMP <=> Uridine. dGTP + Uridine <=> dGDP + UMP (R01880). Catalysed by uridine kinase: udk.
  UMP <=> Uridine. dTTP + Uridine <=> dTDP + UMP (R02097). Catalysed by uridine kinase: udk.
  UMP <=> Uridine. dCTP + Uridine <=> dCDP + UMP (R02327). Catalysed by uridine kinase: udk.
  UMP <=> Uridine. dUTP + Uridine <=> dUDP + UMP (R02332). Catalysed by uridine kinase: udk.
  UMP <=> Uracil. UMP + H2O <=> Uracil + D-Ribose 5-phosphate (R12955, EC 3.2.2.10). Catalysed by pyrimidine/purine-5'-nucleotide nucleosidase: ppnN.
  Inositol 1-phosphate <=> myo-Inositol. Inositol 1-phosphate + H2O <=> myo-Inositol + Orthophosphate (R01185, EC 3.1.3.25). Catalysed by myo-inositol-1(or 4)-monophosphatase: suhB.
  2-Polyprenyl-6-methoxyphenol <=> 2-Polyprenyl-6-methoxy-1,4-benzoquinone. 2-Polyprenyl-6-methoxyphenol + Oxygen <=> 2-Polyprenyl-6-methoxy-1,4-benzoquinone + H2O (R08773, EC 1.14.13.-). Catalysed by 2-octaprenyl-6-methoxyphenol hydroxylase: ubiH.
  Links Ubiquinol and Ubiquinone. 2 Ubiquinol + Oxygen + 4 H+ <=> 2 Ubiquinone + 2 H2O + 4 H+ (R11325, EC 7.1.1.7). Catalysed by cytochrome bd ubiquinol oxidase subunit II: cydB (ACFWHB_14095), cydB (ACFWHB_17815).
  Links Ubiquinol and Ubiquinone. 2 Ubiquinol + Oxygen + 8 H+ <=> 2 Ubiquinone + 2 H2O + 8 H+ (R11335, EC 7.1.1.3). Catalysed by cytochrome o ubiquinol oxidase subunit I: cyoB (ACFWHB_06830).
  meso-2,6-Diaminoheptanedioate <=> UDP-N-acetylmuramoyl-L-alanyl-gamma-D-glutamyl-meso-2,6-diaminopimelate. ATP + UDP-N-acetylmuramoyl-L-alanyl-D-glutamate + meso-2,6-Diaminoheptanedioate <=> ADP + Orthophosphate + UDP-N-acetylmuramoyl-L-alanyl-gamma-D-glutamyl-meso-2,6-diaminopimelate (R02788, EC 6.3.2.13). Catalysed by UDP-N-acetylmuramoyl-L-alanyl-D-glutamate--2,6-diaminopimelate ligase: murE (ACFWHB_02360).
  UDP-N-acetylmuramoyl-L-alanyl-gamma-D-glutamyl-meso-2,6-diaminopimelate <=> UDP-N-acetylmuramoyl-L-alanyl-D-glutamyl-6-carboxy-L-lysyl-D-alanyl-D-alanine. ATP + UDP-N-acetylmuramoyl-L-alanyl-gamma-D-glutamyl-meso-2,6-diaminopimelate + D-Alanyl-D-alanine <=> ADP + Orthophosphate + UDP-N-acetylmuramoyl-L-alanyl-D-glutamyl-6-carboxy-L-lysyl-D-alanyl-D-alanine (R04617, EC 6.3.2.10). Catalysed by UDP-N-acetylmuramoyl-tripeptide--D-alanyl-D-alanine ligase: murF (ACFWHB_02365).
  UDP-N-acetylmuramoyl-L-alanyl-D-glutamyl-6-carboxy-L-lysyl-D-alanyl-D-alanine <=> Undecaprenyl-diphospho-N-acetylmuramoyl-L-alanyl-D-glutamyl-meso-2,6-diaminopimeloyl-D-alanyl-D-alanine. UDP-N-acetylmuramoyl-L-alanyl-D-glutamyl-6-carboxy-L-lysyl-D-alanyl-D-alanine + di-trans,poly-cis-Undecaprenyl phosphate <=> UMP + Undecaprenyl-diphospho-N-acetylmuramoyl-L-alanyl-D-glutamyl-meso-2,6-diaminopimeloyl-D-alanyl-D-alanine (R05630, EC 2.7.8.13). Catalysed by phospho-N-acetylmuramoyl-pentapeptide-transferase: mraY (ACFWHB_02370).
  Undecaprenyl-diphospho-N-acetylmuramoyl-L-alanyl-D-glutamyl-meso-2,6-diaminopimeloyl-D-alanyl-D-alanine <=> Undecaprenyl-diphospho-N-acetylmuramoyl-(N-acetylglucosamine)-L-alanyl-D-glutamyl-meso-2,6-diaminopimeloyl-D-alanyl-D-alanine. Undecaprenyl-diphospho-N-acetylmuramoyl-L-alanyl-D-glutamyl-meso-2,6-diaminopimeloyl-D-alanyl-D-alanine + UDP-N-acetyl-alpha-D-glucosamine <=> Undecaprenyl-diphospho-N-acetylmuramoyl-(N-acetylglucosamine)-L-alanyl-D-glutamyl-meso-2,6-diaminopimeloyl-D-alanyl-D-alanine + UDP (R05032, EC 2.4.1.227). Catalysed by UDP-N-acetylglucosamine--N-acetylmuramyl-(pentapeptide) pyrophosphoryl-undecaprenol N-acetylglucosamine transferase: murG (ACFWHB_02385).
  UDP-glucose <=> D-Glucose 1-phosphate. UDP-glucose + H2O <=> UMP + D-Glucose 1-phosphate (R00287, EC 3.6.1.9). Catalysed by nucleoside triphosphate diphosphatase: mazG.
  Sucrose <=> D-Glucose + D-Fructose. Sucrose + H2O <=> D-Fructose + D-Glucose (R00801, EC 3.2.1.20). Catalysed by alpha-glucosidase: malZ (ACFWHB_20555).
  L-Arabinose <=> L-Ribulose (R01761, EC 5.3.1.4). Catalysed by L-arabinose isomerase: araA (ACFWHB_12700).
  O-Succinyl-L-homoserine <=> 2-Oxobutanoate. O-Succinyl-L-homoserine + H2O <=> 2-Oxobutanoate + Succinate + Ammonia (R00999, EC 2.5.1.48). Catalysed by cystathionine gamma-synthase: metB.
  O-Succinyl-L-homoserine <=> L-Homocysteine. O-Succinyl-L-homoserine + Hydrogen sulfide <=> L-Homocysteine + Succinate (R01288, EC 2.5.1.48). Catalysed by cystathionine gamma-synthase: metB.
  3-Hydroxyanthranilate <=> Cinnavalininate. 2 3-Hydroxyanthranilate + 4 Oxygen <=> Cinnavalininate + 2 Superoxide + 2 Hydrogen peroxide + 2 H+ (R02670, EC 1.11.1.21). Catalysed by catalase-peroxidase: katG.
  Nicotinate D-ribonucleotide <=> Nicotinate. Nicotinate D-ribonucleotide + Diphosphate + ADP + Orthophosphate <=> Nicotinate + 5-Phospho-alpha-D-ribose 1-diphosphate + ATP + H2O + H+ (R01724, EC 6.3.4.21). Catalysed by nicotinate phosphoribosyltransferase: pncB (ACFWHB_20670).
  Nicotinate D-ribonucleotide <=> Deamino-NAD+. Deamino-NAD+ + H2O <=> AMP + Nicotinate D-ribonucleotide (R03004, EC 3.6.1.22, 3.6.1.9). Catalysed by NAD+ diphosphatase: nudC (ACFWHB_03370); nucleoside triphosphate diphosphatase: mazG.
  Nicotinate D-ribonucleotide <=> Nicotinate D-ribonucleoside. Nicotinate D-ribonucleotide + H2O <=> Nicotinate D-ribonucleoside + Orthophosphate (R03346, EC 3.1.3.5). Catalysed by 5'/3'-nucleotidase: surE; 5'-nucleotidase / UDP-sugar diphosphatase: ushA.
  Nicotinate D-ribonucleoside <=> Nicotinate. Nicotinate D-ribonucleoside + Orthophosphate <=> Nicotinate + alpha-D-Ribose 1-phosphate + H+ (R02295, EC 2.4.2.1). Catalysed by purine-nucleoside phosphorylase: deoD.
  NAD+ <=> NADP+. ATP + NAD+ <=> ADP + NADP+ (R00104, EC 2.7.1.23). Catalysed by NAD+ kinase: nadK (ACFWHB_06640).
  NAD+ <=> Nicotinamide. NAD+ + Histone N6-acetyl-L-lysine + H2O <=> Nicotinamide + Histone-L-lysine + O-Acetyl-ADP-ribose + H+ (R10633, EC 2.3.1.286). Catalysed by NAD-dependent protein deacetylase/lipoamidase: cobB (ACFWHB_10405).
  NAD+ <=> Nicotinamide. NAD+ + Protein N6-acetyl-L-lysine + H2O <=> Nicotinamide + Protein lysine + O-Acetyl-ADP-ribose + H+ (R10634, EC 2.3.1.286). Catalysed by NAD-dependent protein deacetylase/lipoamidase: cobB.
  NAD+ <=> NADP+. NADPH + NAD+ + H+ <=> NADP+ + NADH + H+ (R13176, EC 7.1.1.1). Catalysed by proton-translocating NAD(P)+ transhydrogenase subunit beta: pntB (ACFWHB_20190).
  dGDP <=> dGTP. dGTP + Pyruvate <=> dGDP + Phosphoenolpyruvate (R01858, EC 2.7.1.40). Catalysed by pyruvate kinase: pykF, pyk.
  dGDP <=> dGMP. ATP + dGMP <=> ADP + dGDP (R02090, EC 2.7.4.8). Catalysed by guanylate kinase: gmk.
  dCDP <=> dCMP. ATP + dCMP <=> ADP + dCDP (R01665, EC 2.7.4.25). Catalysed by CMP/dCMP kinase: cmk.
  Links Enzyme N6-(lipoyl)lysine + 4-Methyl-2-oxopentanoate and [Dihydrolipoyllysine-residue (2-methylpropanoyl)transferase] S-(3-methylbutanoyl)dihydrolipoyllysine. 4-Methyl-2-oxopentanoate + Enzyme N6-(lipoyl)lysine <=> [Dihydrolipoyllysine-residue (2-methylpropanoyl)transferase] S-(3-methylbutanoyl)dihydrolipoyllysine + CO2 (R01702, EC 1.2.4.4). Catalysed by 2-oxoisovalerate dehydrogenase E1 component subunit alpha: pdhA; 2-oxoisovalerate dehydrogenase E1 component subunit beta: ACFWHB_07260.
  L-Alanine <=> D-Alanine (R00401, EC 5.1.1.1). Catalysed by alanine racemase: alr (ACFWHB_04575).
  L-Citrulline <=> L-Arginine. L-Arginine + H2O <=> L-Citrulline + Ammonia (R00552, EC 3.5.3.6). Catalysed by arginine deiminase: arcA (ACFWHB_20260).
  L-Arginine <=> D-Arginine (R00567, EC 5.1.1.10). Catalysed by amino-acid racemase: ACFWHB_17570; amino-acid racemase: alr.
  Indole <=> L-Tryptophan. L-Serine + Indole <=> L-Tryptophan + H2O (R00674, EC 4.2.1.20). Catalysed by tryptophan synthase alpha chain: trpA.
  Pyridoxal phosphate <=> Pyridoxamine phosphate. Pyridoxamine phosphate + H2O + Oxygen <=> Pyridoxal phosphate + Ammonia + Hydrogen peroxide (R00277, EC 1.4.3.5). Catalysed by pyridoxamine 5'-phosphate oxidase: pdxH.
  Pyridoxamine phosphate <=> Pyridoxamine. ATP + Pyridoxamine <=> ADP + Pyridoxamine phosphate (R02493, EC 2.7.1.35). Catalysed by pyridoxine kinase: pdxY.
  2-Dehydro-3-deoxy-D-gluconate <=> (4S)-4,6-Dihydroxy-2,5-dioxohexanoate. 2-Dehydro-3-deoxy-D-gluconate + NAD+ <=> (4S)-4,6-Dihydroxy-2,5-dioxohexanoate + NADH + H+ (R01542, EC 1.1.1.127). Catalysed by 2-dehydro-3-deoxy-D-gluconate 5-dehydrogenase: kduD (ACFWHB_12645).
  O-Phospho-L-serine <=> L-Cysteine. O-Phospho-L-serine + Hydrogen sulfide <=> L-Cysteine + Orthophosphate (R07274, EC 2.5.1.47). Catalysed by cysteine synthase: cysK.
  Thymine <=> Thymidine. Thymidine + Orthophosphate <=> Thymine + 2-Deoxy-D-ribose 1-phosphate (R01570, EC 2.4.2.2, 2.4.2.4). Catalysed by thymidine phosphorylase: deoA (ACFWHB_18665); purine/pyrimidine-nucleoside phosphorylase: ACFWHB_11390.
  Thymidine <=> dTMP. ATP + Thymidine <=> ADP + dTMP (R01567, EC 2.7.1.21). Catalysed by thymidine kinase: ACFWHB_09530.
  dTTP <=> dTMP. dTTP + H2O <=> dTMP + Diphosphate (R11323, EC 3.6.1.9). Catalysed by nucleoside triphosphate diphosphatase: mazG.
  dTMP <=> Thymine. dTMP + H2O <=> Thymine + 2-Deoxy-D-ribose 1-phosphate (R12956, EC 3.2.2.10). Catalysed by pyrimidine/purine-5'-nucleotide nucleosidase: ppnN.
  Thymidine <=> dTMP. dTMP + H2O <=> Thymidine + Orthophosphate (R01569, EC 3.1.3.5, 3.1.3.89, 3.1.3.-). Catalysed by 5'/3'-nucleotidase: surE; 5'-deoxynucleotidase: yfbR; pyrimidine 5'-nucleotidase: yjjG; 5'-nucleotidase / UDP-sugar diphosphatase: ushA.
  7,8-Diaminononanoate <=> 8-Amino-7-(carboxyamino)nonanoate. 7,8-Diaminononanoate + CO2 <=> 8-Amino-7-(carboxyamino)nonanoate (R12933, EC 6.3.3.3). Catalysed by dethiobiotin synthetase: bioD.
  3-Hydroxypimeloyl-CoA <=> 3-Oxopimeloyl-CoA. 3-Hydroxypimeloyl-CoA + NAD+ <=> 3-Oxopimeloyl-CoA + NADH + H+ (R05305, EC 1.1.1.35). Catalysed by 3-hydroxyacyl-CoA dehydrogenase / enoyl-CoA hydratase / 3-hydroxybutyryl-CoA epimerase: fadJ; 3-hydroxyacyl-CoA dehydrogenase / enoyl-CoA hydratase / 3-hydroxybutyryl-CoA epimerase / enoyl-CoA isomerase: fadB.
  3-Oxopimeloyl-CoA <=> Glutaryl-CoA. 3-Oxopimeloyl-CoA + CoA <=> Glutaryl-CoA + Acetyl-CoA (R05586, EC 2.3.1.16). Catalysed by acetyl-CoA acyltransferase: fadI, fadA.
  Biotin <=> Biotinyl-5'-AMP. ATP + Biotin <=> Diphosphate + Biotinyl-5'-AMP (R01074, EC 6.3.4.15). Catalysed by BirA family transcriptional regulator, biotin operon repressor / biotin---[acetyl-CoA-carboxylase] ligase: birA (ACFWHB_20010).
  Biotinyl-5'-AMP <=> Holo-[carboxylase]. Biotinyl-5'-AMP + Apo-[carboxylase] <=> AMP + Holo-[carboxylase] (R05145, EC 6.3.4.15). Catalysed by BirA family transcriptional regulator, biotin operon repressor / biotin---[acetyl-CoA-carboxylase] ligase: birA.
  Maltose <=> D-Glucose. Maltose + H2O <=> 2 D-Glucose (R00028, EC 3.2.1.20). Catalysed by alpha-glucosidase: malZ.
  Maltose <=> D-Glucose. Amylose + n D-Glucose <=> n Maltose (R05196, EC 2.4.1.25). Catalysed by 4-alpha-glucanotransferase: malQ.
  Tetrahydrobiopterin <=> 4a-Hydroxytetrahydrobiopterin. L-Phenylalanine + Tetrahydrobiopterin + Oxygen <=> L-Tyrosine + 4a-Hydroxytetrahydrobiopterin (R07211, EC 1.14.16.1). Catalysed by phenylalanine-4-hydroxylase: phhA.
  Tetrahydrobiopterin <=> 7,8-Dihydrobiopterin. Tetrahydrobiopterin + NADP+ <=> 7,8-Dihydrobiopterin + NADPH + H+ (R11765, EC 1.5.1.3). Catalysed by dihydrofolate reductase: folA.
  O-Acetyl-L-serine <=> S-Sulfo-L-cysteine. O-Acetyl-L-serine + Thiosulfate <=> S-Sulfo-L-cysteine + Acetate (R03132, EC 2.5.1.144). Catalysed by S-sulfo-L-cysteine synthase (O-acetyl-L-serine-dependent): cysM (ACFWHB_14750).
  S-Formylglutathione <=> Formate. S-Formylglutathione + H2O <=> Formate + Glutathione (R00527, EC 3.1.2.12). Catalysed by S-formylglutathione hydrolase: fghA (ACFWHB_00680).
  Trimethylamine <=> Trimethylamine N-oxide. Trimethylamine + 2 Ferricytochrome c + H2O <=> Trimethylamine N-oxide + 2 Ferrocytochrome c + 2 H+ (R02560, EC 1.7.2.3). Catalysed by trimethylamine-N-oxide reductase (cytochrome c): torA (ACFWHB_20040).
  Molybdoenzyme molybdenum cofactor <=> Cytidylyl molybdenum cofactor. Molybdoenzyme molybdenum cofactor + CTP <=> Cytidylyl molybdenum cofactor + Diphosphate (R11582, EC 2.7.7.76). Catalysed by molybdenum cofactor cytidylyltransferase: ACFWHB_14640.
  Propanoate <=> Propanoyl-CoA. ATP + Propanoate + CoA <=> AMP + Diphosphate + Propanoyl-CoA (R00925, EC 6.2.1.1). Catalysed by acetyl-CoA synthetase: acs.
  D-Tagatose 6-phosphate <=> D-Tagatose 1,6-bisphosphate. D-Tagatose 6-phosphate + ATP <=> D-Tagatose 1,6-bisphosphate + ADP (R03236, EC 2.7.1.11). Catalysed by 6-phosphofructokinase 1: pfkA.
  D-Tagatose 6-phosphate <=> D-Tagatose 1,6-bisphosphate. CTP + D-Tagatose 6-phosphate <=> CDP + D-Tagatose 1,6-bisphosphate (R03237, EC 2.7.1.11). Catalysed by 6-phosphofructokinase 1: pfkA.
  D-Tagatose 6-phosphate <=> D-Tagatose 1,6-bisphosphate. UTP + D-Tagatose 6-phosphate <=> UDP + D-Tagatose 1,6-bisphosphate (R03238, EC 2.7.1.11). Catalysed by 6-phosphofructokinase 1: pfkA.
  D-Tagatose 6-phosphate <=> D-Tagatose 1,6-bisphosphate. ITP + D-Tagatose 6-phosphate <=> IDP + D-Tagatose 1,6-bisphosphate (R03239, EC 2.7.1.11). Catalysed by 6-phosphofructokinase 1: pfkA.
  myo-Inositol 4-phosphate <=> myo-Inositol. myo-Inositol 4-phosphate + H2O <=> myo-Inositol + Orthophosphate (R01186, EC 3.1.3.25). Catalysed by myo-inositol-1(or 4)-monophosphatase: suhB.
  Glycerone <=> Glycerone phosphate. Phosphoenolpyruvate + Glycerone <=> Pyruvate + Glycerone phosphate (R01012, EC 2.7.1.121). Catalysed by phosphoenolpyruvate---glycerone phosphotransferase subunit DhaK: dhaK (ACFWHB_19855); phosphoenolpyruvate---glycerone phosphotransferase subunit DhaL: dhaL (ACFWHB_19850); phosphoenolpyruvate---glycerone phosphotransferase subunit DhaM: dhaM (ACFWHB_19845).
  3,4-Dihydroxymandelaldehyde <=> 3,4-Dihydroxyphenylethyleneglycol. 3,4-Dihydroxyphenylethyleneglycol + NAD+ <=> 3,4-Dihydroxymandelaldehyde + NADH + H+ (R04880, EC 1.1.1.1). Catalysed by acetaldehyde dehydrogenase / alcohol dehydrogenase: adhE.
  L-Glutamate 5-semialdehyde <=> L-Glutamate. L-Glutamate 5-semialdehyde + NAD+ + H2O <=> L-Glutamate + NADH + H+ (R00245, EC 1.2.1.88). Catalysed by RHH-type transcriptional regulator, proline utilization regulon repressor / proline dehydrogenase / delta 1-pyrroline-5-carboxylate dehydrogenase: putA.
  3'-Phosphoadenylyl sulfate <=> Adenylyl sulfate. 3'-Phosphoadenylyl sulfate + H2O <=> Adenylyl sulfate + Orthophosphate (R00508, EC 3.1.3.7). Catalysed by 3'(2'), 5'-bisphosphate nucleotidase: cysQ (ACFWHB_03125), cysQ (ACFWHB_17280).
  D-Galactose <=> D-Tagatose (R13545, EC 5.3.1.4). Catalysed by L-arabinose isomerase: araA.
  Lactose <=> alpha-D-Glucose + D-Galactose. Lactose + H2O <=> alpha-D-Glucose + D-Galactose (R01678, EC 3.2.1.23). Catalysed by beta-galactosidase: ACFWHB_20295; evolved beta-galactosidase subunit alpha: ebgA (ACFWHB_00600).
  sn-Glycerol 3-phosphate <=> Glycerone phosphate. sn-Glycerol 3-phosphate + NAD+ <=> Glycerone phosphate + NADH + H+ (R00842, EC 1.1.1.94). Catalysed by glycerol-3-phosphate dehydrogenase (NAD(P)+): gpsA (ACFWHB_01115).
  sn-Glycerol 3-phosphate <=> Glycerone phosphate. sn-Glycerol 3-phosphate + NADP+ <=> Glycerone phosphate + NADPH + H+ (R00844, EC 1.1.1.94). Catalysed by glycerol-3-phosphate dehydrogenase (NAD(P)+): gpsA.
  sn-Glycerol 3-phosphate <=> Glycerol. ATP + Glycerol <=> ADP + sn-Glycerol 3-phosphate (R00847, EC 2.7.1.30). Catalysed by glycerol kinase: glpK (ACFWHB_14050).
  sn-Glycerol 3-phosphate <=> Glycerone phosphate. sn-Glycerol 3-phosphate + FAD <=> Glycerone phosphate + FADH2 (R00848, EC 1.1.5.3). Catalysed by glycerol-3-phosphate dehydrogenase: glpA (ACFWHB_09730), glpD (ACFWHB_14030).
  N-Acetyl-D-glucosamine 6-phosphate <=> D-Glucosamine 6-phosphate. N-Acetyl-D-glucosamine 6-phosphate + H2O <=> D-Glucosamine 6-phosphate + Acetate (R02059, EC 3.5.1.25). Catalysed by N-acetylglucosamine-6-phosphate deacetylase: nagA (ACFWHB_14660).
  CDP-diacylglycerol <=> Phosphatidylglycerophosphate. CDP-diacylglycerol + sn-Glycerol 3-phosphate <=> CMP + Phosphatidylglycerophosphate (R01801, EC 2.7.8.5). Catalysed by CDP-diacylglycerol---glycerol-3-phosphate 3-phosphatidyltransferase: pgsA (ACFWHB_07915).
  Phosphatidylglycerophosphate <=> Phosphatidylglycerol. Phosphatidylglycerophosphate + H2O <=> Phosphatidylglycerol + Orthophosphate (R02029, EC 3.1.3.27). Catalysed by phosphatidylglycerophosphatase A: ACFWHB_16405; phosphatidylglycerophosphatase B: ACFWHB_08575.
  Cardiolipin <=> Phosphatidylglycerol. 2 Phosphatidylglycerol <=> Cardiolipin + Glycerol (R07390, EC 2.7.8.-). Catalysed by cardiolipin synthase A/B: cls (ACFWHB_05960).
  D-Glucose 6-phosphate <=> D-Glucose. ATP + D-Glucose <=> ADP + D-Glucose 6-phosphate (R00299, EC 2.7.1.2). Catalysed by glucokinase: glk.
  D-Glucose 6-phosphate <=> D-Fructose 6-phosphate (R00771, EC 5.3.1.9). Catalysed by glucose-6-phosphate isomerase: pgi.
  Lactosylceramide <=> Glucosylceramide. Lactosylceramide + H2O <=> Glucosylceramide + D-Galactose (R03355, EC 3.2.1.23). Catalysed by beta-galactosidase: ACFWHB_20295.
  Glutathione <=> Cys-Gly. Glutathione + H2O <=> Cys-Gly + L-Glutamate (R00494, EC 3.4.19.13). Catalysed by gamma-glutamyltranspeptidase / glutathione hydrolase: ggt (ACFWHB_06170).
  Cys-Gly <=> Glycine + L-Cysteine. Cys-Gly + H2O <=> L-Cysteine + Glycine (R00899, EC 3.4.11.2, 3.4.11.23). Catalysed by aminopeptidase N: pepN (ACFWHB_10540); PepB aminopeptidase: pepB (ACFWHB_09195), pepB (ACFWHB_09200).
  Glutathione <=> (5-L-Glutamyl)-L-amino acid. Glutathione + L-Amino acid <=> Cys-Gly + (5-L-Glutamyl)-L-amino acid (R01262, EC 2.3.2.2). Catalysed by gamma-glutamyltranspeptidase / glutathione hydrolase: ggt.
  R-S-Glutathione <=> R-S-Cysteinylglycine. R-S-Glutathione + H2O <=> R-S-Cysteinylglycine + L-Glutamate (R03916, EC 2.3.2.2). Catalysed by gamma-glutamyltranspeptidase / glutathione hydrolase: ggt.
  R-S-Cysteinylglycine <=> S-Substituted L-cysteine. R-S-Cysteinylglycine + H2O <=> S-Substituted L-cysteine + Glycine (R04951, EC 3.4.11.2, 3.4.11.23). Catalysed by aminopeptidase N: pepN; PepB aminopeptidase: pepB.
  Glutathione disulfide <=> Glutathione. 2 Glutathione + NADP+ <=> Glutathione disulfide + NADPH + H+ (R00115, EC 1.8.1.7). Catalysed by glutathione reductase (NADPH): gorA (ACFWHB_00090).
  L-Asparagine <=> L-Aspartate. ATP + L-Aspartate + Ammonia <=> AMP + Diphosphate + L-Asparagine (R00483, EC 6.3.1.1). Catalysed by aspartate--ammonia ligase: asnA (ACFWHB_20135).
  L-Asparagine <=> L-Aspartate. L-Asparagine + H2O <=> L-Aspartate + Ammonia (R00485, EC 3.5.1.1). Catalysed by L-asparaginase: ansB (ACFWHB_02710), ansA (ACFWHB_16590).
  L-Asparagine <=> L-Aspartate. ATP + L-Aspartate + L-Glutamine + H2O <=> AMP + Diphosphate + L-Asparagine + L-Glutamate (R00578, EC 6.3.5.4). Catalysed by asparagine synthase (glutamine-hydrolysing): asnB (ACFWHB_08835).
  ITP <=> IMP. ITP + H2O <=> IMP + Diphosphate (R00720, EC 3.6.1.66). Catalysed by XTP/dITP diphosphohydrolase: rdgB; nucleoside triphosphate diphosphatase: mazG.
  ITP <=> IDP. ATP + IDP <=> ADP + ITP (R00722, EC 2.7.4.6). Catalysed by nucleoside-diphosphate kinase: ndk.
  Ethanol <=> Acetaldehyde. Ethanol + NAD+ <=> Acetaldehyde + NADH + H+ (R00754, EC 1.1.1.1). Catalysed by acetaldehyde dehydrogenase / alcohol dehydrogenase: adhE.
  D-Ribose <=> D-Ribose 5-phosphate. ATP + D-Ribose <=> ADP + D-Ribose 5-phosphate (R01051, EC 2.7.1.15). Catalysed by ribokinase: rbsK (ACFWHB_10425).
  ADP-ribose <=> D-Ribose 5-phosphate. ADP-ribose + H2O <=> AMP + D-Ribose 5-phosphate (R01054, EC 3.6.1.13, 3.6.1.-). Catalysed by ADP-ribose diphosphatase: nudF (ACFWHB_19075); ADP compounds hydrolase: nudE (ACFWHB_03120).
  Butanal <=> Butanoyl-CoA. Butanal + CoA + NAD+ <=> Butanoyl-CoA + NADH + H+ (R01172, EC 1.2.1.10). Catalysed by acetaldehyde dehydrogenase / alcohol dehydrogenase: adhE.
  Deoxycytidine <=> dCMP. dCMP + H2O <=> Deoxycytidine + Orthophosphate (R01664, EC 3.1.3.5, 3.1.3.89, 3.1.3.-). Catalysed by 5'/3'-nucleotidase: surE; 5'-deoxynucleotidase: yfbR; pyrimidine 5'-nucleotidase: yjjG; 5'-nucleotidase / UDP-sugar diphosphatase: ushA.
  Pyridoxal <=> Pyridoxamine. Pyridoxamine + H2O + Oxygen <=> Pyridoxal + Ammonia + Hydrogen peroxide (R01710, EC 1.4.3.5). Catalysed by pyridoxamine 5'-phosphate oxidase: pdxH.
  Pyridoxal <=> Pyridoxine. Pyridoxine + Oxygen <=> Pyridoxal + Hydrogen peroxide (R01711, EC 1.4.3.5). Catalysed by pyridoxamine 5'-phosphate oxidase: pdxH.
  (R)-S-Lactoylglutathione <=> (R)-Lactate. (R)-S-Lactoylglutathione + H2O <=> Glutathione + (R)-Lactate (R01736, EC 3.1.2.6). Catalysed by hydroxyacylglutathione hydrolase: gloB (ACFWHB_14435).
  O-Acetyl-L-homoserine <=> L-Homoserine. Acetyl-CoA + L-Homoserine <=> CoA + O-Acetyl-L-homoserine (R01776, EC 2.3.1.31). Catalysed by homoserine O-succinyltransferase/O-acetyltransferase: metA.
  O-Acetyl-L-homoserine <=> L-Homocysteine. O-Acetyl-L-homoserine + Thiosulfate + Thioredoxin + H+ <=> L-Homocysteine + Sulfite + Thioredoxin disulfide + Acetate (R02026). Catalysed by cystathionine gamma-synthase: metB.
  Mannitol <=> D-Mannitol 1-phosphate. D-Mannitol 1-phosphate + H2O <=> Mannitol + Orthophosphate (R02167, EC 3.1.3.22). Catalysed by mannitol-1-/sugar-/sorbitol-6-/2-deoxyglucose-6-phosphatase: hxpB (ACFWHB_11490).
  Nicotinamide-beta-riboside <=> Nicotinamide. Nicotinamide-beta-riboside + Orthophosphate <=> Nicotinamide + alpha-D-Ribose 1-phosphate (R02294, EC 2.4.2.1). Catalysed by purine-nucleoside phosphorylase: deoD.
  Nicotinamide-beta-riboside <=> Nicotinamide D-ribonucleotide. Nicotinamide D-ribonucleotide + H2O <=> Nicotinamide-beta-riboside + Orthophosphate (R02323, EC 3.1.3.5). Catalysed by 5'/3'-nucleotidase: surE; 5'-nucleotidase / UDP-sugar diphosphatase: ushA.
  Nicotinamide D-ribonucleotide <=> NAD+. NAD+ + H2O <=> AMP + Nicotinamide D-ribonucleotide (R00103, EC 3.6.1.22, 3.6.1.9). Catalysed by NAD+ diphosphatase: nudC; nucleoside triphosphate diphosphatase: mazG.
  Nicotinamide D-ribonucleotide <=> NAD+. ATP + Nicotinamide D-ribonucleotide <=> Diphosphate + NAD+ (R00137, EC 2.7.7.18). Catalysed by nicotinate-nucleotide adenylyltransferase: nadD.
  Nicotinamide D-ribonucleotide <=> Nicotinate D-ribonucleotide. Nicotinamide D-ribonucleotide + H2O <=> Nicotinate D-ribonucleotide + Ammonia (R02322, EC 3.5.1.42). Catalysed by nicotinamide-nucleotide amidase: pncC (ACFWHB_18820).
  Deoxycytidine <=> Deoxyuridine. Deoxycytidine + H2O <=> Deoxyuridine + Ammonia (R02485, EC 3.5.4.5). Catalysed by cytidine deaminase: cdd.
  Deoxyuridine <=> dUMP. ATP + Deoxyuridine <=> ADP + dUMP (R02099, EC 2.7.1.21). Catalysed by thymidine kinase: ACFWHB_09530.
  Deoxyuridine <=> dUMP. dUMP + H2O <=> Deoxyuridine + Orthophosphate (R02102, EC 3.1.3.5, 3.1.3.89, 3.1.3.-). Catalysed by 5'/3'-nucleotidase: surE; 5'-deoxynucleotidase: yfbR; pyrimidine 5'-nucleotidase: yjjG; 5'-nucleotidase / UDP-sugar diphosphatase: ushA.
  Deoxyuridine <=> Uracil. Deoxyuridine + Orthophosphate <=> Uracil + 2-Deoxy-D-ribose 1-phosphate (R02484, EC 2.4.2.3, 2.4.2.4, 2.4.2.1). Catalysed by uridine phosphorylase: udp; thymidine phosphorylase: deoA; purine-nucleoside phosphorylase: deoD.
  beta-D-Fructose 6-phosphate <=> alpha-D-Glucose 6-phosphate. alpha-D-Glucose 6-phosphate <=> beta-D-Fructose 6-phosphate (R02740, EC 5.3.1.9). Catalysed by glucose-6-phosphate isomerase: pgi.
  2-Deoxy-D-ribose 5-phosphate <=> Deoxyribose. 2-Deoxy-D-ribose 5-phosphate + ADP <=> Deoxyribose + ATP (R02750, EC 2.7.1.15). Catalysed by ribokinase: rbsK.
  (3R)-3-Hydroxyacyl-[acyl-carrier protein] <=> trans-2,3-Dehydroacyl-[acyl-carrier protein]. (3R)-3-Hydroxyacyl-[acyl-carrier protein] <=> trans-2,3-Dehydroacyl-[acyl-carrier protein] + H2O (R10208, EC 4.2.1.59). Catalysed by 3-hydroxyacyl-[acyl-carrier protein] dehydratase / trans-2-decenoyl-[acyl-carrier protein] isomerase: fabA.
  UDP-N-acetylmuramoyl-L-alanine <=> UDP-N-acetylmuramoyl-L-alanyl-D-glutamate. ATP + UDP-N-acetylmuramoyl-L-alanine + D-Glutamate <=> ADP + Orthophosphate + UDP-N-acetylmuramoyl-L-alanyl-D-glutamate (R02783, EC 6.3.2.9). Catalysed by UDP-N-acetylmuramoylalanine--D-glutamate ligase: murD (ACFWHB_02375).
  UDP-N-acetylmuramoyl-L-alanyl-gamma-D-glutamyl-L-lysine <=> UDPMurNAc(oyl-L-Ala-D-gamma-Glu-L-Lys-D-Ala-D-Ala). ATP + UDP-N-acetylmuramoyl-L-alanyl-gamma-D-glutamyl-L-lysine + D-Alanyl-D-alanine <=> ADP + Orthophosphate + UDPMurNAc(oyl-L-Ala-D-gamma-Glu-L-Lys-D-Ala-D-Ala) (R04573, EC 6.3.2.10). Catalysed by UDP-N-acetylmuramoyl-tripeptide--D-alanyl-D-alanine ligase: murF.
  UDPMurNAc(oyl-L-Ala-D-gamma-Glu-L-Lys-D-Ala-D-Ala) <=> MurAc(oyl-L-Ala-D-gamma-Glu-L-Lys-D-Ala-D-Ala)-diphospho-undecaprenol. UDPMurNAc(oyl-L-Ala-D-gamma-Glu-L-Lys-D-Ala-D-Ala) + di-trans,poly-cis-Undecaprenyl phosphate <=> UMP + MurAc(oyl-L-Ala-D-gamma-Glu-L-Lys-D-Ala-D-Ala)-diphospho-undecaprenol (R05629, EC 2.7.8.13). Catalysed by phospho-N-acetylmuramoyl-pentapeptide-transferase: mraY.
  MurAc(oyl-L-Ala-D-gamma-Glu-L-Lys-D-Ala-D-Ala)-diphospho-undecaprenol <=> Undecaprenyl-diphospho-N-acetylmuramoyl-(N-acetylglucosamine)-L-alanyl-gamma-D-glutamyl-L-lysyl-D-alanyl-D-alanine. MurAc(oyl-L-Ala-D-gamma-Glu-L-Lys-D-Ala-D-Ala)-diphospho-undecaprenol + UDP-N-acetyl-alpha-D-glucosamine <=> Undecaprenyl-diphospho-N-acetylmuramoyl-(N-acetylglucosamine)-L-alanyl-gamma-D-glutamyl-L-lysyl-D-alanyl-D-alanine + UDP (R05662, EC 2.4.1.227). Catalysed by UDP-N-acetylglucosamine--N-acetylmuramyl-(pentapeptide) pyrophosphoryl-undecaprenol N-acetylglucosamine transferase: murG.
  XTP <=> Xanthosine 5'-phosphate. XTP + H2O <=> Xanthosine 5'-phosphate + Diphosphate (R02720, EC 3.6.1.66). Catalysed by XTP/dITP diphosphohydrolase: rdgB.
  Pantetheine <=> Pantetheine 4'-phosphate. ATP + Pantetheine <=> ADP + Pantetheine 4'-phosphate (R02971, EC 2.7.1.33). Catalysed by type I pantothenate kinase: coaA.
  O-Acetyl-L-homoserine <=> L-Cystathionine. O-Acetyl-L-homoserine + L-Cysteine <=> L-Cystathionine + Acetate (R03217, EC 2.5.1.48). Catalysed by cystathionine gamma-synthase: metB.
  3'-AMP <=> Adenosine. 3'-AMP + H2O <=> Adenosine + Orthophosphate (R01562, EC 3.1.3.6). Catalysed by 5'/3'-nucleotidase: surE.
  3'-UMP <=> Uridine. 3'-UMP + H2O <=> Uridine + Orthophosphate (R01877, EC 3.1.3.6). Catalysed by 5'/3'-nucleotidase: surE.
  Carbamate <=> Carbamoyl phosphate. ATP + Carbamate <=> ADP + Carbamoyl phosphate (R01395, EC 6.3.5.5). Catalysed by carbamoyl-phosphate synthase large subunit: carB; carbamoyl-phosphate synthase small subunit: carA.
  Hydrogen selenide <=> Selenophosphoric acid. ATP + Hydrogen selenide + H2O <=> AMP + Selenophosphoric acid + Orthophosphate (R03595, EC 2.7.9.3). Catalysed by selenide, water dikinase: selD (ACFWHB_11005).
  Glutaminyl-tRNA <=> L-Glutamine. ATP + L-Glutamine + tRNA(Gln) <=> AMP + Diphosphate + Glutaminyl-tRNA (R03652, EC 6.1.1.18). Catalysed by glutaminyl-tRNA synthetase: glnS (ACFWHB_14610).
  3'-CMP <=> Cytidine. 3'-CMP + H2O <=> Cytidine + Orthophosphate (R02370, EC 3.1.3.6). Catalysed by 5'/3'-nucleotidase: surE.
  3-Hydroxyisovaleryl-CoA <=> 3-Methylcrotonyl-CoA. 3-Hydroxyisovaleryl-CoA <=> 3-Methylcrotonyl-CoA + H2O (R04137, EC 4.2.1.17). Catalysed by 3-hydroxyacyl-CoA dehydrogenase / enoyl-CoA hydratase / 3-hydroxybutyryl-CoA epimerase: fadJ; 3-hydroxyacyl-CoA dehydrogenase / enoyl-CoA hydratase / 3-hydroxybutyryl-CoA epimerase / enoyl-CoA isomerase: fadB.
  2-Aminoethylphosphonate <=> Phosphonoacetaldehyde. 2-Aminoethylphosphonate + Pyruvate <=> Phosphonoacetaldehyde + L-Alanine (R04152, EC 2.6.1.37). Catalysed by 2-aminoethylphosphonate-pyruvate transaminase: phnW (ACFWHB_12460).
  (2S,3S)-3-Hydroxy-2-methylbutanoyl-CoA <=> 2-Methylacetoacetyl-CoA. (2S,3S)-3-Hydroxy-2-methylbutanoyl-CoA + NAD+ <=> 2-Methylacetoacetyl-CoA + NADH + H+ (R04203, EC 1.1.1.35). Catalysed by 3-hydroxyacyl-CoA dehydrogenase / enoyl-CoA hydratase / 3-hydroxybutyryl-CoA epimerase: fadJ; 3-hydroxyacyl-CoA dehydrogenase / enoyl-CoA hydratase / 3-hydroxybutyryl-CoA epimerase / enoyl-CoA isomerase: fadB.
  (2S,3S)-3-Hydroxy-2-methylbutanoyl-CoA <=> 2-Methylbut-2-enoyl-CoA. (2S,3S)-3-Hydroxy-2-methylbutanoyl-CoA <=> 2-Methylbut-2-enoyl-CoA + H2O (R04204, EC 4.2.1.17). Catalysed by 3-hydroxyacyl-CoA dehydrogenase / enoyl-CoA hydratase / 3-hydroxybutyryl-CoA epimerase: fadJ; 3-hydroxyacyl-CoA dehydrogenase / enoyl-CoA hydratase / 3-hydroxybutyryl-CoA epimerase / enoyl-CoA isomerase: fadB.
  L-Selenocysteine <=> L-Selenocystathionine. O-Phosphorylhomoserine + L-Selenocysteine <=> L-Selenocystathionine + Orthophosphate (R04944, EC 2.5.1.48). Catalysed by cystathionine gamma-synthase: metB.
  L-Selenocystathionine <=> Selenohomocysteine. L-Selenocystathionine + H2O <=> Selenohomocysteine + Ammonia + Pyruvate (R04941, EC 4.4.1.13). Catalysed by cysteine-S-conjugate beta-lyase: ACFWHB_15410.
  Selenohomocysteine <=> L-Selenomethionine. Selenohomocysteine + 5-Methyltetrahydropteroyltri-L-glutamate <=> L-Selenomethionine + Tetrahydropteroyltri-L-glutamate (R09365, EC 2.1.1.13, 2.1.1.14). Catalysed by 5-methyltetrahydrofolate--homocysteine methyltransferase: metH; 5-methyltetrahydropteroyltriglutamate--homocysteine methyltransferase: metE.
  L-Selenocysteine <=> L-Selenocystathionine. O-Succinyl-L-homoserine + L-Selenocysteine <=> L-Selenocystathionine + Succinate (R04946, EC 2.5.1.48). Catalysed by cystathionine gamma-synthase: metB.
  Guanosine 3'-phosphate <=> Guanosine. Guanosine 3'-phosphate + H2O <=> Guanosine + Orthophosphate (R02148, EC 3.1.3.6). Catalysed by 5'/3'-nucleotidase: surE.
  trans-3-Chloroallyl aldehyde <=> trans-3-Chloro-2-propene-1-ol. trans-3-Chloro-2-propene-1-ol + NAD+ <=> trans-3-Chloroallyl aldehyde + NADH + H+ (R05233, EC 1.1.1.1). Catalysed by acetaldehyde dehydrogenase / alcohol dehydrogenase: adhE.
  cis-3-Chloroallyl aldehyde <=> cis-3-Chloro-2-propene-1-ol. cis-3-Chloro-2-propene-1-ol + NAD+ <=> cis-3-Chloroallyl aldehyde + NADH + H+ (R05234, EC 1.1.1.1). Catalysed by acetaldehyde dehydrogenase / alcohol dehydrogenase: adhE.
  Reduced riboflavin <=> Riboflavin. Reduced riboflavin + NADP+ <=> Riboflavin + NADPH + H+ (R05707, EC 1.5.1.41). Catalysed by NAD(P)H-flavin reductase: fre.
  L-Allothreonine <=> Glycine. L-Allothreonine <=> Glycine + Acetaldehyde (R06171, EC 4.1.2.49). Catalysed by L-allo-threonine aldolase: ltaE (ACFWHB_09395).
  Reduced riboflavin <=> Riboflavin. Reduced riboflavin + NAD+ <=> Riboflavin + NADH + H+ (R09750, EC 1.5.1.41). Catalysed by NAD(P)H-flavin reductase: fre.
  (S)-2-Aminobutanoate <=> gamma-L-Glutamyl-L-2-aminobutyrate. ATP + L-Glutamate + (S)-2-Aminobutanoate <=> ADP + Orthophosphate + gamma-L-Glutamyl-L-2-aminobutyrate (R10993, EC 6.3.2.2). Catalysed by glutamate---cysteine ligase: gshA.
  gamma-L-Glutamyl-L-2-aminobutyrate <=> Ophthalmate. ATP + gamma-L-Glutamyl-L-2-aminobutyrate + Glycine <=> ADP + Orthophosphate + Ophthalmate (R10994, EC 6.3.2.3). Catalysed by glutathione synthase: gshB.
  Acyl-[acyl-carrier protein] <=> Acyl phosphate. Acyl-[acyl-carrier protein] + Orthophosphate <=> Acyl phosphate + Acyl-carrier protein (R12240, EC 2.3.1.274). Catalysed by phosphate acyltransferase: plsX (ACFWHB_10915).
  Acyl-[acyl-carrier protein] + Malonyl-[acyl-carrier protein] <=> 3-Oxoacyl-[acyl-carrier protein] + CO2 + Acyl-carrier protein (R02768, EC 2.3.1.179, 2.3.1.41). Catalysed by 3-oxoacyl-[acyl-carrier-protein] synthase I: fabB; 3-oxoacyl-[acyl-carrier-protein] synthase II: fabF.

[Other genes on the map]
  ccoN (ACFWHB_10515): cytochrome c oxidase cbb3-type subunit I [K00404; EC 7.1.1.9]
  ccoO (ACFWHB_10510): cytochrome c oxidase cbb3-type subunit II [K00405]
  ccoP (ACFWHB_10500): cytochrome c oxidase cbb3-type subunit III [K00406]
  cydX (ACFWHB_14090): cytochrome bd-I ubiquinol oxidase subunit X [K00424; EC 7.1.1.7]
  cydX (ACFWHB_17810): cytochrome bd-I ubiquinol oxidase subunit X [K00424; EC 7.1.1.7]
  atpB (ACFWHB_21390): F-type H+-transporting ATPase subunit a [K02108]
  atpE (ACFWHB_21385): F-type H+-transporting ATPase subunit c [K02110]
  atpA (ACFWHB_21370): F-type H+/Na+-transporting ATPase subunit alpha [K02111; EC 7.1.2.2, 7.2.2.1]
  atpD (ACFWHB_21360): F-type H+/Na+-transporting ATPase subunit beta [K02112; EC 7.1.2.2, 7.2.2.1]
  atpH (ACFWHB_21375): F-type H+-transporting ATPase subunit delta [K02113]
  atpG (ACFWHB_21365): F-type H+-transporting ATPase subunit gamma [K02115]
  ctaD (ACFWHB_02755): cytochrome c oxidase subunit I [K02274; EC 7.1.1.9]
  coxB (ACFWHB_02750): cytochrome c oxidase subunit II [K02275; EC 7.1.1.9]
  ACFWHB_02355: penicillin-binding transpeptidase domain-containing protein [K03587; EC 3.4.16.4]
  mtgA (ACFWHB_11435): peptidoglycan glycosyltransferase [K03814; EC 2.4.99.28]
  mrcB (ACFWHB_03885): penicillin-binding protein 1B [K05365; EC 2.4.99.28, 3.4.16.4]
  pbpC (ACFWHB_13795): penicillin-binding protein 1C [K05367; EC 2.4.99.28]
  mrdA (ACFWHB_16090): penicillin-binding protein 2 [K05515; EC 3.4.16.4]

[Modules complete in this genome]
  Valine/isoleucine biosynthesis, pyruvate => valine / 2-oxobutanoate => isoleucine (M00019)
  Cysteine biosynthesis, serine => cysteine (M00021)
  Shikimate pathway, phosphoenolpyruvate + erythrose-4P => chorismate (M00022)
  Tryptophan biosynthesis, chorismate => tryptophan (M00023)
  Phenylalanine biosynthesis, chorismate => phenylpyruvate => phenylalanine (M00024)
  Tyrosine biosynthesis, chorismate => HPP => tyrosine (M00025)
  Histidine biosynthesis, PRPP => histidine (M00026)
  Thiamine biosynthesis, prokaryotes, AIR (+ DXP/tyrosine) => TMP/TPP (M00127)
  De novo purine biosynthesis, PRPP + glutamine => IMP (M00048)
  Adenine ribonucleotide biosynthesis, IMP => ADP,ATP (M00049)
  Pyrimidine ribonucleotide biosynthesis, UMP => UDP/UTP,CDP/CTP (M00052)
  Cytochrome c oxidase, cbb3-type (M00156)
  Leucine degradation, leucine => acetoacetate + acetyl-CoA (M00036)
  beta-Oxidation, acyl-CoA synthesis (M00086)
  KDO2-lipid A biosynthesis, Raetz pathway, LpxL-LpxM type (M00060)
  CMP-KDO biosynthesis, ribulose-5P => CMP-KDO (M00063)
  ADP-LDmanHep biosynthesis, sedoheptulose-7P => ADP-LDmanHep (M00064)
  Histidine degradation, histidine => N-formiminoglutamate => glutamate (M00045)
  NADH:quinone oxidoreductase, prokaryotes (M00144)
  Succinate dehydrogenase, prokaryotes (M00149)
  Citrate cycle, first carbon oxidation, oxaloacetate => 2-oxoglutarate (M00010)
  Citrate cycle, second carbon oxidation, 2-oxoglutarate => oxaloacetate (M00011)
  Glyoxylate cycle (M00012)
  Glycolysis, core module involving three-carbon compounds (M00002)
  Gluconeogenesis, oxaloacetate => fructose-6P (M00003)
  Glycolysis (Embden-Meyerhof pathway), glucose => pyruvate (M00001)
  Menaquinone biosynthesis, chorismate (+ polyprenyl-PP) => menaquinol (M00116)
  Ubiquinone biosynthesis, prokaryotes, chorismate (+ polyprenyl-PP) => ubiquinol (M00117)
  Glutathione biosynthesis, glutamate => glutathione (M00118)
  Pentose phosphate pathway, non-oxidative phase, fructose-6P => ribose-5P (M00007)
  Lysine biosynthesis, succinyl-DAP pathway, aspartate => lysine (M00016)
  Coenzyme A biosynthesis, pantothenate => CoA (M00120)
  Heme biosynthesis, plants and bacteria, glutamate => heme (M00121)
  Biotin biosynthesis, pimeloyl-ACP/CoA => biotin (M00123)
  Pyridoxal phosphate biosynthesis, erythrose-4P => pyridoxal-P (M00124)
  Assimilatory sulfate reduction, sulfate => H2S (M00176)
  Cytochrome c oxidase, prokaryotes (M00155)
  UDP-Glc biosynthesis, Glc => UDP-Glc (M00549)
  Assimilatory nitrate reduction, nitrate => ammonia (M00531)
  UDP-Gal biosynthesis, Gal => UDP-Gal (M00554)
  Dissimilatory nitrate reduction, nitrate => ammonia (M00530)
  Isoleucine biosynthesis, threonine => 2-oxobutanoate => isoleucine (M00570)
  F-type ATPase, prokaryotes and chloroplasts (M00157)
  Phosphate acetyltransferase-acetate kinase pathway, acetyl-CoA => acetate (M00579)
  Leucine biosynthesis, 2-oxoisovalerate => 2-oxoisocaproate (M00432)
  Fatty acid biosynthesis, elongation (M00083)
  CAM (Crassulacean acid metabolism), dark (M00168)
  Pyruvate oxidation, pyruvate => acetyl-CoA (M00307)
  beta-Oxidation (M00087)
  Phosphatidylethanolamine (PE) biosynthesis, PA => PS => PE (M00093)
  Glycogen degradation, glycogen => glucose-6P (M00855)
  Glycogen biosynthesis, glucose-1P => glycogen/starch (M00854)
  Lipoic acid biosynthesis, plants and bacteria, octanoyl-ACP => dihydrolipoyl-E2/H (M00881)
  Pyrimidine deoxyribonucleotide biosynthesis, UDP => dTTP (M00938)
  Proline degradation, proline => glutamate (M00970)
  UDP-GlcNAc biosynthesis, prokaryotes, Fru-6P => UDP-GlcNAc (M00909)
  UDP-MurNAc biosynthesis, Fru-6P => UDP-MurNAc (M00995)
  Methylcitrate cycle (M00982)
